One subsystem of KBase model GCF_000023445.1, a genome-scale metabolic model of Maridesulfovibrio salexigens DSM 2638: 53 reactions and 38 genes.
The model file names no subsystems; reactions are grouped by the subsystem or pathway that their identifiers have in BiGG, VMH, KEGG or MetaCyc, so a group may be only a fragment of its pathway.

- H2O + Guanosine 3',5'-bis(diphosphate) → PPi + GDP in the cytosol. guanosine-3',5'-bis(diphosphate) 3'-diphosphohydrolase (EC 3.1.7.2), encoded by DESAL_RS14040. KEGG R00336.
- ATP + AMP + H+ ⇌ 2 ADP in the cytosol. ATP:AMP phosphotransferase (EC 2.7.4.3), encoded by DESAL_RS09900. KEGG R00127.
- H+ + 5'-Phosphoribosyl-4-carboxy-5-aminoimidazole → CO2 + AIR in the cytosol. 1-(5-Phospho-D-ribosyl)-5-amino-4-imidazolecarboxylate carboxy-lyase (EC 4.1.1.21), encoded by DESAL_RS17520 or DESAL_RS17520. KEGG R04209.
- ATP + 5'-Phosphoribosylformylglycinamidine ⇌ ADP + Phosphate + H+ + AIR in the cytosol. 2-(Formamido)-N1-(5-phosphoribosyl)acetamidine cyclo-ligase (ADP-forming) (EC 6.3.3.1), encoded by DESAL_RS15910. KEGG R04208.
- H2O + dGMP → Phosphate + Deoxyguanosine in the cytosol. 2'-Deoxyguanosine 5'-monophosphate phosphohydrolase (EC 3.1.3.5), encoded by DESAL_RS08645. KEGG R01968.
- Phosphate + Deoxyguanosine ⇌ Guanine + deoxyribose-1-phosphate in the cytosol. Deoxyguanosine:orthophosphate ribosyltransferase (EC 2.4.2.1, 2.4.2.4), encoded by DESAL_RS14415. KEGG R01969.
- Phosphate + Guanosine ⇌ Guanine + Ribose 1-phosphate in the cytosol. guanosine:phosphate alpha-D-ribosyltransferase (EC 2.4.2.1, 2.4.2.15), encoded by DESAL_RS14415. KEGG R02147.
- PRPP + Guanine → PPi + H+ + GMP in the cytosol. GMP:diphosphate 5-phospho-alpha-D-ribosyltransferase (EC 2.4.2.22, 2.4.2.7, 2.4.2.8), encoded by DESAL_RS18630 or DESAL_RS12335. KEGG R01229.
- H2O + GMP → Phosphate + Guanosine in the cytosol. Guanosine 5'-monophosphate phosphohydrolase (EC 3.1.3.5), encoded by DESAL_RS08645. KEGG R01227.
- ATP + H+ + GMP ⇌ ADP + GDP in the cytosol. ATP:GMP phosphotransferase (EC 2.7.4.8), encoded by DESAL_RS14275. KEGG R00332.
- Phosphate + Inosine ⇌ HYXN + Ribose 1-phosphate in the cytosol. inosine:phosphate alpha-D-ribosyltransferase (EC 2.4.2.1, 2.4.2.15), encoded by DESAL_RS14415. KEGG R01863.
- PRPP + HYXN → PPi + H+ + IMP in the cytosol. IMP:diphosphate phospho-D-ribosyltransferase (EC 2.4.2.8), encoded by DESAL_RS18630. KEGG R01132.
- GTP + L-Aspartate + IMP → Phosphate + GDP + 2 H+ + Adenylosuccinate in the cytosol. IMP:L-aspartate ligase (GDP-forming) (EC 6.3.4.4), encoded by DESAL_RS07325. KEGG R01135.
- Adenylosuccinate ⇌ AMP + Fumarate in the cytosol. N6-(1,2-dicarboxyethyl)AMP AMP-lyase (fumarate-forming) (EC 4.3.2.2), encoded by DESAL_RS16415. KEGG R01083.
- SAICAR ⇌ H+ + Fumarate + AICAR in the cytosol. 1-(5'-Phosphoribosyl)-5-amino-4-(N-succinocarboxamide)-imidazole AMP-lyase (EC 4.3.2.2), encoded by DESAL_RS16415. KEGG R04559.
- 10-Formyltetrahydrofolate + AICAR ⇌ Tetrahydrofolate + FAICAR in the cytosol. 10-Formyltetrahydrofolate:5'-phosphoribosyl-5-amino-4-imidazolecarboxamide formyltransferase (EC 2.1.2.3), encoded by DESAL_RS07310 and DESAL_RS05810. KEGG R04560.
- 10-Formyltetrahydrofolate + GAR ⇌ H+ + Tetrahydrofolate + N-Formyl-GAR in the cytosol. 10-Formyltetrahydrofolate:5'-phosphoribosylglycinamide formyltransferase (EC 2.1.2.2), encoded by DESAL_RS01285. KEGG R04325.
- H2O + ATP + L-Glutamine + N-Formyl-GAR → ADP + Phosphate + L-Glutamate + H+ + 5'-Phosphoribosylformylglycinamidine in the cytosol. 5'-Phosphoribosylformylglycinamide:L-glutamine amido-ligase (ADP-forming) (EC 6.3.5.3), encoded by DESAL_RS03840 and DESAL_RS11390. KEGG R04463.
- H2O + IMP ⇌ FAICAR in the cytosol. IMP 1,2-hydrolase (decyclizing) (EC 2.1.2.3, 3.5.4.10), encoded by DESAL_RS07310 and DESAL_RS05810. KEGG R01127.
- H2O + IMP → Phosphate + Inosine in the cytosol. Inosine 5'-monophosphate phosphohydrolase (EC 3.1.3.5, 3.1.3.99), encoded by DESAL_RS08645. KEGG R01126.
- H2O + NAD + IMP ⇌ NADH + H+ + XMP in the cytosol. IMP:NAD+ oxidoreductase (EC 1.1.1.205), encoded by DESAL_RS07780. KEGG R01130.
- H2O + ATP + L-Glutamine + XMP → PPi + AMP + L-Glutamate + 3 H+ + GMP in the cytosol. Xanthosine-5'-phosphate:L-glutamine amido-ligase (AMP-forming) (EC 6.3.5.2), encoded by DESAL_RS07785. KEGG R01231.
- H2O + XMP → Phosphate + Xanthosine in the cytosol. Xanthosine 5'-phosphate phosphohydrolase (EC 3.1.3.5), encoded by DESAL_RS08645. KEGG R02719.
- Phosphate + Xanthosine ⇌ XAN + Ribose 1-phosphate in the cytosol. Xanthosine:orthophosphate ribosyltransferase (EC 2.4.2.-, 2.4.2.1), encoded by DESAL_RS14415. KEGG R02297.
- H2O + NAD + HYXN ⇌ NADH + H+ + XAN in the cytosol. hypoxanthine:NAD+ oxidoreductase (EC 1.17.1.4), encoded by DESAL_RS01510 or DESAL_RS01510. KEGG R01768.
- H2O + NAD + XAN → NADH + H+ + Urate in the cytosol. xanthine:NAD+ oxidoreductase (EC 1.1.1.204, 1.17.1.4), encoded by DESAL_RS01510. KEGG R02103.
- PRPP + XAN → PPi + H+ + XMP in the cytosol. XMP:pyrophosphate phosphoribosyltransferase (EC 2.4.2.22, 2.4.2.8), encoded by DESAL_RS18630 or DESAL_RS12335. KEGG R02142.
- Phosphate + Adenosine ⇌ Adenine + Ribose 1-phosphate in the cytosol. Adenosine:phosphate alpha-D-ribosyltransferase (EC 2.4.2.1), encoded by DESAL_RS14415. KEGG R01561.
- H2O + H+ + Adenine → NH3 + HYXN in the cytosol. Adenine aminohydrolase (EC 3.5.4.2), encoded by DESAL_RS02600. KEGG R01244.
- Phosphate + Deoxyinosine ⇌ HYXN + deoxyribose-1-phosphate in the cytosol. Deoxyinosine:orthophosphate ribosyltransferase (EC 2.4.2.1, 2.4.2.4), encoded by DESAL_RS14415. KEGG R02748.
- Phosphate + Deoxyadenosine ⇌ Adenine + deoxyribose-1-phosphate in the cytosol. Deoxyadenosine:orthophosphate ribosyltransferase (EC 2.4.2.1), encoded by DESAL_RS14415. KEGG R02557.
- PRPP + Adenine → PPi + AMP + H+ in the cytosol. AMP:diphosphate phospho-D-ribosyltransferase (EC 2.4.2.7, 2.4.2.8), encoded by DESAL_RS08030. KEGG R00190.
- GTP + trdrd → H2O + dGTP + trdox in the cytosol. 2'-Deoxyguanosine 5'-triphosphate:oxydized-thioredoxin 2'-oxidoreductase (EC 1.17.4.2), encoded by DESAL_RS14970 and DESAL_RS17915. KEGG R02020.
- ATP + dGDP ⇌ ADP + dGTP in the cytosol. ATP:dGDP phosphotransferase (EC 2.7.4.6), encoded by DESAL_RS08095. KEGG R01857.
- 5-Hydroxy-2-oxo-4-ureido-2,5-dihydro-1H-imidazole-5-carboxylate → CO2 + (R)-Allantoin in the cytosol. rxn04457, no gene assigned. KEGG R06605.
- H2O + L-Glutamine + PRPP → PPi + L-Glutamate + H+ + 5-Phosphoribosylamine in the cytosol. 5-phosphoribosylamine:diphosphate phospho-alpha-D-ribosyltransferase (glutamate-amidating) (EC 2.4.2.14), encoded by DESAL_RS10905. KEGG R01072.
- ATP + Glycine + 5-Phosphoribosylamine → ADP + Phosphate + H+ + GAR in the cytosol. 5-Phospho-D-ribosylamine:glycine ligase (ADP-forming) (EC 6.3.4.13), encoded by DESAL_RS17525. KEGG R04144.
- ATP + GDP ⇌ ADP + GTP in the cytosol. ATP:GDP phosphotransferase (EC 2.7.4.6), encoded by DESAL_RS08095. KEGG R00330.
- H2O + AMP → Phosphate + Adenosine in the cytosol. Adenosine 5'-monophosphate phosphohydrolase (EC 3.1.3.5), encoded by DESAL_RS08645. KEGG R00183.
- H2O + H+ + Adenosine → NH3 + Inosine in the cytosol. Adenosine aminohydrolase (EC 3.5.4.4), encoded by DESAL_RS15410. KEGG R01560.
- ATP + H+ + dGMP ⇌ ADP + dGDP in the cytosol. ATP:(d)GMP phosphotransferase (EC 2.7.4.12, 2.7.4.8), encoded by DESAL_RS14275. KEGG R02090.
- ATP + L-Aspartate + 5'-Phosphoribosyl-4-carboxy-5-aminoimidazole → ADP + Phosphate + H+ + SAICAR in the cytosol. 1-(5-Phosphoribosyl)-5-amino-4-carboxyimidazole:L-aspartate ligase (ADP-forming) (EC 6.3.2.6), encoded by DESAL_RS10140. KEGG R04591.
- ATP + IDP ⇌ ADP + ITP in the cytosol. ATP:IDP phosphotransferase (EC 2.7.4.6), encoded by DESAL_RS08095. KEGG R00722.
- H2O + ADPribose → AMP + 2 H+ + ribose-5-phosphate in the cytosol. ADPribose ribophosphohydrolase (EC 3.6.1.-, 3.6.1.13, 3.6.1.21), encoded by DESAL_RS14150. KEGG R01054_C00117xC03736.
- ATP + Sulfate ⇌ PPi + APS in the cytosol. ATP:sulfate adenylyltransferase (EC 2.7.7.4), encoded by DESAL_RS03680. KEGG R00529.
- ATP + APS ⇌ ADP + 3-phosphoadenylylsulfate + H+ in the cytosol. ATP:adenylylsulfate 3'-phosphotransferase (EC 2.7.1.25), encoded by DESAL_RS18605 and DESAL_RS12570. KEGG R00509.
- ATP + GTP ⇌ AMP + 2 H+ + Guanosine 5'-triphosphate,3'-diphosphate in the cytosol. ATP:GTP 3'-diphosphotransferase (EC 2.7.6.5), encoded by DESAL_RS14040. KEGG R00429.
- ATP → PPi + H+ + cAMP in the cytosol. ATP diphosphate-lyase (cyclizing; 3',5'-cyclic-AMP-forming) (EC 4.6.1.1), encoded by (DESAL_RS09155 and DESAL_RS11980 and DESAL_RS04960 and DESAL_RS16535 and DESAL_RS19630 and DESAL_RS14480) or (DESAL_RS19630 and DESAL_RS09155 and DESAL_RS11980 and DESAL_RS16535 and DESAL_RS04960 and DESAL_RS14480). KEGG R00089.
- ATP + H+ + dAMP ⇌ ADP + dADP in the cytosol. ATP:dAMP phosphotransferase (EC 2.7.4.11, 2.7.4.3), encoded by DESAL_RS09900. KEGG R01547.
- ATP + dADP ⇌ ADP + dATP in the cytosol. ATP:dADP phosphotransferase (EC 2.7.4.6), encoded by DESAL_RS08095. KEGG R01137.
- H2O + dAMP → Phosphate + Deoxyadenosine in the cytosol. 2'-Deoxyadenosine 5'-monophosphate phosphohydrolase (EC 3.1.3.5), encoded by DESAL_RS08645. KEGG R02088.
- H2O + H+ + Deoxyadenosine → NH3 + Deoxyinosine in the cytosol. Deoxyadenosine aminohydrolase (EC 3.5.4.4), encoded by DESAL_RS15410. KEGG R02556.
- ATP + trdrd → H2O + dATP + trdox in the cytosol. 2'-Deoxyadenosine 5'-triphosphate:oxydized-thioredoxin 2'-oxidoreductase (EC 1.17.4.2), encoded by DESAL_RS14970 and DESAL_RS17915. KEGG R02014.

Genes: DESAL_RS18630, DESAL_RS14415, DESAL_RS16415, DESAL_RS01510, DESAL_RS18605, DESAL_RS12570, DESAL_RS14040, DESAL_RS09900, DESAL_RS02600, DESAL_RS08645, DESAL_RS17520, DESAL_RS07785, DESAL_RS14970, DESAL_RS17915, DESAL_RS08030, DESAL_RS10905, DESAL_RS08095, DESAL_RS07325, DESAL_RS14275, DESAL_RS12335, DESAL_RS10140, DESAL_RS07310, DESAL_RS05810, DESAL_RS14150, DESAL_RS17525, DESAL_RS03680, DESAL_RS09155, DESAL_RS11980, DESAL_RS04960, DESAL_RS16535, DESAL_RS19630, DESAL_RS14480, DESAL_RS15910, DESAL_RS07780, DESAL_RS03840, DESAL_RS11390, DESAL_RS01285, DESAL_RS15410

Subsystem: Purine metabolism